Cryptococcus_gattii_nt_10_gca_000935105.Cryp_gatt_NT-10_V1-O--161.4899768061569 (zoey-rw/soil_microbe_GEMs): Pentose and glucuronate interconversions
Organism: Cryptococcus gattii
9 reactions and 6 genes.
The model file names no subsystems; reactions are grouped by the subsystem or pathway that their identifiers have in BiGG, VMH, KEGG or MetaCyc, so a group may be only a fragment of its pathway.

- alpha-D-glucose 1-phosphate(2-) + H+ + UTP(4-) => diphosphate(3-) + UDP-D-glucose(2-) in the cytosol. UTP:D-glucose-1-phosphate uridylyltransferase (2.7.7.9|2.7.7.64), encoded by KJE04063. KEGG R00289.
- 2-dehydro-3-deoxy-D-xylonate <=> pyruvate + glycolaldehyde + H+ in the cytosol. 2-dehydro-3-deoxy-D-pentonate glycolaldehyde-lyase (pyruvate-forming) (4.1.2.28), no gene assigned. KEGG R01782.
- 2-dehydro-3-deoxy-D-xylonate => 2,5-dioxopentanoate + H2O + H+ in the cytosol. 2-dehydro-3-deoxy-D-arabinonate hydro-lyase (2.5-dioxopentanoate-forming) (4.2.1.141), no gene assigned. KEGG R09186.
- 2,5-dioxopentanoate + NADP(3-) + H2O => 2-oxoglutarate + NADPH(4-) + 2 H+ in the cytosol. 2.5-dioxopentanoate:NADP+ 5-oxidoreductase (1.2.1.3|1.2.1.26), encoded by KJE02597. KEGG R00264.
- L-arabinitol + NAD(1-) <=> H+ + NADH(2-) + L-xylulose in the cytosol. L-arabinitol:NAD+ 4-oxidoreductase (L-xylulose-forming) (1.1.1.12), no gene assigned. KEGG R01903.
- H+ + NADH(2-) + L-xylulose <=> NAD(1-) + xylitol in the cytosol. xylitol:NAD oxidoreductase (1.1.1.15), no gene assigned. KEGG R05831.
- D-arabinitol + NAD(1-) <=> H+ + NADH(2-) + D-ribulose in the cytosol. D-arabinitol:NAD+ 2-oxidoreductase (D-ribulose-forming) (1.1.1.250), no gene assigned. KEGG R07134.
- NAD(1-) + D-ribitol <=> H+ + NADH(2-) + D-ribulose in the cytosol. Ribitol:NAD+ 2-oxidoreductase (1.1.1.56), encoded by KJE05584. KEGG R01895.
- NAD(1-) + xylitol <=> H+ + NADH(2-) + D-xylulose in the cytosol. xylitol:NAD+ 2-oxidoreductase (D-xylulose-forming) (1.1.1.9|1.1.1.14), encoded by KJE05658 or KJD99707 or KJE02484. KEGG R01896.

Genes: KJE05584, KJE05658, KJD99707, KJE02484, KJE02597, KJE04063